One subsystem of SRR22360824_bin.17 (ParkinsonLab/Chicken_microbiome), a genome-scale metabolic model of an organism or community that the file does not name: 4 reactions and 1 gene.

- CDPcholine + 1,2-Diacyl-sn-glycerol => H+ + CMP + Lecithin in the cytosol. CDP-choline:1,2-diacyl-sn-glycerol cholinephosphotransferase (EC 2.7.8.2, 2.7.8.16), encoded by k141_130168_22821_23882. KEGG R01321; MetaNetX MNXR106923.
- CDPcholine + 1-Alkyl-2-acetyl-sn-glycerol <=> H+ + CMP + 2-Acetyl-1-alkyl-sn-glycero-3-phosphocholine in the cytosol. CDP-choline:1-alkyl-2-acetylglycerol cholinephosphotransferase (EC 2.7.8.2, 2.7.8.16), encoded by k141_130168_22821_23882. KEGG R04321; MetaNetX MNXR108810.
- 1,2-Diacyl-sn-glycerol + CMP-2-trimethylaminoethylphosphonate <=> H+ + CMP + Diacylglyceryl-2-trimethylaminoethylphosphonate in the cytosol. CMP-N-trimethyl-2-aminoethylphosphonate:1,2-diacylglycerol cholinephosphotransferase (EC 2.7.8.2, 2.7.8.16), encoded by k141_130168_22821_23882. KEGG R04922; MetaNetX MNXR109221.
- CDPcholine + 1-Alkyl-2-acylglycerol <=> H+ + CMP + 1-Radyl-2-acyl-sn-glycero-3-phosphocholine in the cytosol. rxn07266 (EC 2.7.8.2, 2.7.8.16), encoded by k141_130168_22821_23882. MetaNetX MNXR95531.

Subsystem: choline biosynthesis III